AGORA2 Streptococcus mitis SK579: Vitamin B6 metabolism
Organism: Streptococcus mitis SK579
9 reactions and 8 genes.

1. 4-Hydroxy-L-threonine synthase (4HTHRS), EC 4.2.3.1
   H2O + O-Phospho-4-hydroxy-L-threonine => 4-Hydroxy-L-threonine + phosphate  (cytosol)
   Genes: HMPREF1110_RS06450 or WP_000177115.1

2. Erythrose 4-phosphate dehydrogenase (E4PD), EC 1.2.1.72
   D-Erythrose 4-phosphate + H2O + NAD+ <=> 4-Phospho-D-erythronate + 2 H+ + NADH  (cytosol)
   Genes: HMPREF1110_RS06610

3. NAD-dependent threonine 4-phosphate dehydrogenase (PHTHRDH), EC 1.1.1.262
   NAD+ + O-Phospho-4-hydroxy-L-threonine <=> 2-Amino-3-oxo-4-phosphonooxybutyrate + H+ + NADH  (cytosol)
   Genes: HMPREF1110_RS04880 or HMPREF1110_RS04880

4. 4-hydroxythreonine-4-phosphate dehydrogenase (AMOPBHL), EC 1.1.1.262
   2-Amino-3-oxo-4-phosphonooxybutyrate + H+ => 3-Amino-2-oxopropyl phosphate + CO2  (cytosol)
   Genes: HMPREF1110_RS04880

5. 4-(phosphonooxy)threonine:NAD oxidoreductase (POTOR)
   NAD+ + O-Phospho-4-hydroxy-L-threonine <=> 3-Amino-2-oxopropyl phosphate + CO2 + NADH  (cytosol)
   Genes: HMPREF1110_RS04880

6. Pyridoxine biosynthesis glutamine amidotransferase (PLPS), EC 2.4.2.-
   Glyceraldehyde 3-phosphate + L-glutamine + D-ribulose 5-phosphate(2-) => L-glutamate + 3 H2O + H+ + phosphate + Pyridoxal 5-phosphate  (cytosol)
   Genes: HMPREF1110_RS09595 or HMPREF1110_RS09600

7. Pyridoxamine Kinase (PYDAMK), EC 2.7.1.35
   ATP + Pyridoxamine => ADP + H+ + Pyridoxamine 5-phosphate  (cytosol)
   Genes: WP_000692427.1 or HMPREF1110_RS08355

8. Pyridoxal Kinase (PYDXK), EC 2.7.1.35
   ATP + Pyridoxal => ADP + H+ + Pyridoxal 5-phosphate  (cytosol)
   Genes: HMPREF1110_RS08355 or WP_000692427.1

9. Pyridoxine Kinase (PYDXNK), EC 2.7.1.35
   ATP + Pyridoxine => ADP + H+ + Pyridoxine 5-phosphate  (cytosol)
   Genes: WP_000692427.1 or HMPREF1110_RS08355

Genes: HMPREF1110_RS06450, WP_000177115.1, HMPREF1110_RS04880, HMPREF1110_RS06610, HMPREF1110_RS09595, HMPREF1110_RS09600, WP_000692427.1, HMPREF1110_RS08355